Pathway: Nitrogen cycle - Klebsiella michiganensis RC10
KEGG pathway kmi01310
Organism: Klebsiella michiganensis RC10 (Prokaryotes > Bacteria > Enterobacteria > Klebsiella)
Genes are placed on KEGG's reference pathway by orthology. The organism may not use every step.
Class: Pathway map

Dissimilatory nitrate reduction, nitrate => ammonia (module M00530, complete in this genome)
1) Nitrate => Nitrite. Nitrite + Acceptor + H2O <=> Nitrate + Reduced acceptor (R00798, EC 1.7.99.-). Catalysed by nitrate reductase / nitrite oxidoreductase, alpha subunit: narZ (VW41_12585); nitrate reductase / nitrite oxidoreductase, beta subunit: narH (VW41_12580); nitrate reductase gamma subunit: narI (VW41_12570); nitrate reductase (cytochrome): VW41_16380; nitrate reductase (cytochrome), electron transfer subunit: napB (VW41_16365). Alternatively: Nitrate + Hydroquinone <=> Nitrite + Quinone + H2O (R09497, EC 1.7.5.1). Catalysed by nitrate reductase / nitrite oxidoreductase, alpha subunit: narZ; nitrate reductase / nitrite oxidoreductase, beta subunit: narH; nitrate reductase gamma subunit: narI. Alternatively: 2 Ferrocytochrome + Nitrate <=> 2 Ferricytochrome + Nitrite + H2O (R03071, EC 1.9.6.1). Catalysed by nitrate reductase (cytochrome): VW41_16380.
2) Nitrite => Ammonia. Ammonia + 3 NAD+ + 2 H2O <=> Nitrite + 3 NADH + 3 H+ (R00787, EC 1.7.1.15). Catalysed by nitrite reductase (NADH) large subunit: VW41_21915; nitrite reductase (NADH) small subunit: nirD (VW41_21920).

Modules complete in this genome
- Dissimilatory nitrate reduction, nitrate => ammonia (M00530)
